transport in Arabidopsis thaliana
Subsystem of pcm.v1 (emilpaulitz/PCM), a genome-scale metabolic model of Arabidopsis thaliana. It holds 75 reactions and 9 genes.

1. t_CLT
   gamma-L-Glutamyl-L-cysteine [chloroplast] -> gamma-L-Glutamyl-L-cysteine [cytosol]
   Note: Facchinelli et al. 2011, DOI:10.3389/FPLS.2011.00050/BIBTEX

2. t_MEX
   Maltose [chloroplast] -> Maltose [cytosol]
   Note: Facchinelli et al. 2011, DOI:10.3389/FPLS.2011.00050/BIBTEX

3. t_PPT
   Orthophosphate [chloroplast] + Phosphoenolpyruvate [cytosol] <-> Orthophosphate [cytosol] + Phosphoenolpyruvate [chloroplast]
   Note: Facchinelli et al. 2011, DOI:10.3389/FPLS.2011.00050/BIBTEX

4. t_XPT_E4P
   Orthophosphate [chloroplast] + D-Erythrose 4-phosphate [cytosol] -> Orthophosphate [cytosol] + Erythrose 4-phosphate [chloroplast]
   Note: Facchinelli et al. 2011, DOI:10.3389/FPLS.2011.00050/BIBTEX

5. t_XPT_R5P
   Orthophosphate [chloroplast] + D-Ribulose 5-phosphate [cytosol] -> Orthophosphate [cytosol] + Ribulose 5-phosphate [chloroplast]
   Note: Facchinelli et al. 2011, DOI:10.3389/FPLS.2011.00050/BIBTEX

6. t_XPT_X5P
   Orthophosphate [chloroplast] + D-Xylulose 5-phosphate [cytosol] -> Orthophosphate [cytosol] + Xylulose 5-phosphate [chloroplast]
   Note: Facchinelli et al. 2011, DOI:10.3389/FPLS.2011.00050/BIBTEX

7. t_pGlcT
   Glucose [chloroplast] -> Glucose [cytosol]
   Note: Facchinelli et al. 2011, DOI:10.3389/FPLS.2011.00050/BIBTEX

8. AC diffusion
   Acetate [cytosol] <-> Acetate [chloroplast]

9. Brittle1 protein transporter
   Adenosine 5-monophosphate [chloroplast] -> Adenosine 5-monophosphate [cytosol]

10. NAD transporter
   Adenosine 5-monophosphate [chloroplast] + Nicotinamide adenine dinucleotide [cytosol] <-> Nicotinamide adenine dinucleotide [chloroplast] + Adenosine 5-monophosphate [cytosol]

11. Brittle1 protein transporter
   Adenosine 5-diphosphate [chloroplast] -> Adenosine 5-diphosphate [cytosol]

12. t_NTT
   Adenosine 5-triphosphate [cytosol] + Adenosine 5-diphosphate [chloroplast] <-> Adenosine 5-triphosphate [chloroplast] + Adenosine 5-diphosphate [cytosol]
   Note: Facchinelli et al. 2011, DOI:10.3389/FPLS.2011.00050/BIBTEX

13. Brittle1 protein transporter
   Adenosine 5-triphosphate [chloroplast] -> Adenosine 5-triphosphate [cytosol]

14. Import Pi
   3 Adenosine 5-triphosphate [cytosol] + 3 H2O, water [cytosol] -> 3 Adenosine 5-diphosphate [cytosol] + Orthophosphate [chloroplast] + 2 Orthophosphate [cytosol] + 3 H+, proton [chloroplast]

15. NAD transporter
   Adenosine 5-diphosphate [chloroplast] + Nicotinamide adenine dinucleotide [cytosol] <-> Nicotinamide adenine dinucleotide [chloroplast] + Adenosine 5-diphosphate [cytosol]

16. transport, PC
   H+, proton [cytosol] <-> H+, proton [chloroplast]

17. Tr_Pyr_H_hc
   H+, proton [cytosol] + Pyruvate [chloroplast] <-> Pyruvate [chloroplast] + H+, proton [chloroplast]

18. Tr_Pyr_Mal_hc
   Pyruvate [chloroplast] + Malate [cytosol] <-> Malate [chloroplast] + Pyruvate [chloroplast]

19. t_DiT1
   alpha-Ketoglutarate, 2-Oxoglutarate [cytosol] + Malate [chloroplast] -> alpha-Ketoglutarate, 2-Oxoglutarate [chloroplast] + Malate [cytosol]
   Note: Facchinelli et al. 2011, DOI:10.3389/FPLS.2011.00050/BIBTEX

20. t_DiT2
   Glutamate [chloroplast] + Malate [cytosol] -> Glutamate [cytosol] + Malate [chloroplast]
   Note: Facchinelli et al. 2011, DOI:10.3389/FPLS.2011.00050/BIBTEX

21. Glu importer
   Glutamate [cytosol] -> Glutamate [chloroplast]

22. t_DiT1b
   Oxaloacetate [cytosol] + Malate [chloroplast] -> Oxaloacetate [chloroplast] + Malate [cytosol]
   Note: Facchinelli et al. 2011, DOI:10.3389/FPLS.2011.00050/BIBTEX

23. Nucleotide transporter
   Adenosine 5-triphosphate [cytosol] + Adenosine 5-diphosphate [chloroplast] + Orthophosphate [chloroplast] -> Adenosine 5-triphosphate [chloroplast] + Adenosine 5-diphosphate [cytosol] + Orthophosphate [cytosol]

24. transport, CAs
   N-Carbamoyl-L-aspartate [chloroplast] <-> N-Carbamoyl-L-aspartate [cytosol]

25. transport, CMP
   Cytidine 5-monophosphate [chloroplast] <-> Cytidine 5-monophosphate [cytosol]

26. CO2 diffusion
   CO2, carbon dioxide [cytosol] <-> CO2, carbon dioxide [chloroplast]

27. transport, Coenzyme-A
   Coenzyme A [cytosol] <-> Coenzyme A [chloroplast]

28. transport, CTP
   Cytidine triphosphate [cytosol] <-> Cytidine triphosphate [chloroplast]

29. Fum exporter
   Fumarate [chloroplast] -> Fumarate [cytosol]

30. transport, GDP
   Guanosine diphosphate [cytosol] <-> Guanosine diphosphate [chloroplast]

31. G6P exporter
   Orthophosphate [chloroplast] + beta-D-glucose 6-phosphate [cytosol] -> Orthophosphate [cytosol] + beta-D-glucose 6-phosphate [chloroplast]

32. transport, GTP
   Guanosine triphosphate [cytosol] <-> Guanosine triphosphate [chloroplast]

33. H2O diffusion
   H2O, water [cytosol] <-> H2O, water [chloroplast]

34. H2S diffusion
   Hydrosulfide [cytosol] <-> Hydrosulfide [chloroplast]

35. H-Cys exporter
   Homocysteine [chloroplast] -> Homocysteine [cytosol]

36. transport, MOB
   3-Methyl-2-oxobutanoate [chloroplast] <-> 3-Methyl-2-oxobutanoate [cytosol]

37. transport, NAR
   Nicotinic acid ribonucleotide [chloroplast] <-> Nicotinic acid ribonucleotide [cytosol]

38. NAD transporter
   Nicotinamide adenine dinucleotide [cytosol] <-> Nicotinamide adenine dinucleotide [chloroplast]

39. NO2 transporter
   Nitrite [cytosol] -> Nitrite [chloroplast]

40. O2 diffusion
   O2, oxygen [cytosol] <-> O2, oxygen [chloroplast]

41. Phe exporter
   Phenylalanine [chloroplast] -> Phenylalanine [cytosol]

42. Polyol transporter 5
   D-Ribose [cytosol] -> D-Ribose [chloroplast]

43. PRPP exporter
   5-Phosphoribosyl 1-pyrophosphate [chloroplast] -> 5-Phosphoribosyl 1-pyrophosphate [cytosol]

44. Ser exporter
   Serine [chloroplast] -> Serine [cytosol]

45. SO4 diffusion
   Sulfate [cytosol] <-> Sulfate [chloroplast]

46. TP/Pi translocator
   Orthophosphate [cytosol] + Glyceraldehyde 3-phosphate [chloroplast] <-> Orthophosphate [chloroplast] + Glyceraldehyde 3-phosphate [cytosol]

47. TP/Pi translocator
   Orthophosphate [cytosol] + Dihydroxyacetone phosphate [chloroplast] <-> Orthophosphate [chloroplast] + Dihydroxyacetone phosphate [cytosol]

48. transport, Uracil
   H+, proton [cytosol] + Uracil [cytosol] -> H+, proton [chloroplast] + Uracil [chloroplast]
   Genes: NCS1 [At5g03555]

49. transport, dAD
   (R)-N6-dihydrolipoyl-L-lysyl-(protein) [cytosol] <-> (R)-N6-dihydrolipoyl-L-lysyl-(protein) [chloroplast]

50. transport, SA
   Shikimate [chloroplast] <-> Shikimate [cytosol]

51. Lys exporter
   Lysine [chloroplast] -> Lysine [cytosol]

52. ABC Acyl Transporter D family member 2, chloroplastic
   [FA0705] CoA 16:0 [Palmitoyl-CoA] [outerChloroplastEnvelopeMembrane] -> [FA0705] CoA 16:0 [Palmitoyl-CoA] [cytosol]
   Genes: ABCD2 [At1g54350]

53. ABC Acyl Transporter D family member 2, chloroplastic
   [FA0705] CoA 18:0 [Stearoyl-CoA] [outerChloroplastEnvelopeMembrane] -> [FA0705] CoA 18:0 [Stearoyl-CoA] [cytosol]
   Genes: ABCD2 [At1g54350]

54. ABC Acyl Transporter D family member 2, chloroplastic
   [FA0705] CoA 18:1(9Z) [Oleoyl-CoA] [outerChloroplastEnvelopeMembrane] -> [FA0705] CoA 18:1(9Z) [Oleoyl-CoA] [cytosol]
   Genes: ABCD2 [At1g54350]

55. protein FATTY ACID EXPORT 1, chloroplastic
   [FA0101] FA 16:0 [chloroplast] -> [FA0101] FA 16:0 [outerChloroplastEnvelopeMembrane]
   Genes: AT3G57280 [At3g57280]

56. protein FATTY ACID EXPORT 1, chloroplastic
   [FA0101] FA 18:0 [chloroplast] -> [FA0101] FA 18:0 [outerChloroplastEnvelopeMembrane]
   Genes: AT3G57280 [At3g57280]

57. Protein FATTY ACID EXPORT 1, chloroplastic
   [FA0101] FA 18:1(9Z) [chloroplast] -> [FA0101] FA 18:1(9Z) [outerChloroplastEnvelopeMembrane]
   Genes: AT3G57280 [At3g57280]

58. transport, PC
   [GP0101] PC(16:0/18:2(9Z,12Z)) [cytosol] <-> [GP0101] PC(16:0/18:2(9Z,12Z)) [outerChloroplastEnvelopeMembrane]

59. transport, PC
   [GP0101] PC(18:1(9Z)_18:2(9Z,12Z)) [cytosol] <-> [GP0101] PC(18:1(9Z)_18:2(9Z,12Z)) [outerChloroplastEnvelopeMembrane]

60. transport, PC
   [GP0101] PC(18:2(9Z,12Z)/18:2(9Z,12Z)) [cytosol] <-> [GP0101] PC(18:2(9Z,12Z)/18:2(9Z,12Z)) [outerChloroplastEnvelopeMembrane]

61. transport, PA
   [GP1001] PA(16:0/18:2(9Z,12Z)), eukaryotic [outerChloroplastEnvelopeMembrane] -> [GP1001] PA(16:0/18:2(9Z,12Z)), eukaryotic [chloroplastMembrane]
   Genes: ABCI14 [At1g19800] and AT1G27695 [At1g27695] and ABCI13 [At1g65410] and PDE320 [At3g06960] and ABCI15 [At3g20320]

62. transport, PA
   [GP1001] PA(18:1(9Z)_18:2(9Z,12Z)) [outerChloroplastEnvelopeMembrane] -> [GP1001] PA(18:1(9Z)_18:2(9Z,12Z)) [chloroplastMembrane]
   Genes: ABCI14 [At1g19800] and AT1G27695 [At1g27695] and ABCI13 [At1g65410] and PDE320 [At3g06960] and ABCI15 [At3g20320]

63. transport, PA
   [GP1001] PA(18:2(9Z,12Z)/18:2(9Z,12Z)) [outerChloroplastEnvelopeMembrane] -> [GP1001] PA(18:2(9Z,12Z)/18:2(9Z,12Z)) [chloroplastMembrane]
   Genes: ABCI14 [At1g19800] and AT1G27695 [At1g27695] and ABCI13 [At1g65410] and PDE320 [At3g06960] and ABCI15 [At3g20320]

64. fatty acid binding proteins
   [FA0705] CoA 18:2(9Z,12Z) [Linoleoyl-CoA] [chloroplastMembrane] -> [FA0705] CoA 18:2(9Z,12Z) [Linoleoyl-CoA] [cytosol]
   Genes: ABCD2 [At1g54350]

65. fatty acid binding proteins
   [FA0705] CoA 18:3(9Z,12Z,15Z) [Linolenoyl-CoA] [chloroplastMembrane] -> [FA0705] CoA 18:3(9Z,12Z,15Z) [Linolenoyl-CoA] [cytosol]
   Genes: ABCD2 [At1g54350]

66. transport, beta-GG
   3-beta-D-Galactosyl-sn-glycerol [chloroplast] <-> 3-beta-D-Galactosyl-sn-glycerol [cytosol]

67. transport, OPDA
   [FA0201] FA 18:4;O [(15Z)-12-Oxophyto-10,15-dienoate] [chloroplastMembrane] <-> [FA0201] FA 18:4;O [(15Z)-12-Oxophyto-10,15-dienoate] [cytosol]

68. transport, tRNA
   tRNA(Glu) [cytosol] <-> tRNA(Glu) [chloroplast]

69. adomet / adohcy exchange
   S-Adenosylmethionine [chloroplast] + Adenosylhomocysteine [cytosol] <-> Adenosylhomocysteine [chloroplast] + S-Adenosylmethionine [cytosol]
   Genes: SAMC1 [At4g39460]
   Note: see doi.org/10.1104/pp.106.086975 , doi.org/10.3389/fpls.2021.643403

70. Ammonia transporter
   Ammonia [cytosol] -> Ammonia [chloroplast]

71. 2-Oxoglutaramate transporter
   2-Oxoglutaramate [cytosol] -> 2-Oxoglutaramate [chloroplast]

72. 2-Oxosuccinamate transporter
   2-Oxosuccinamate [cytosol] -> 2-Oxosuccinamate [chloroplast]

73. t TPT DAP
   Orthophosphate [cytosol] + Dihydroxyacetone phosphate [chloroplast] + 3-Phosphoglycerate [cytosol] -> Orthophosphate [chloroplast] + Dihydroxyacetone phosphate [cytosol] + 3-Phosphoglycerate [chloroplast]
   Note: Facchinelli et al. 2011, DOI:10.3389/FPLS.2011.00050/BIBTEX

74. TP/Pi translocator
   Orthophosphate [cytosol] + 3-Phosphoglycerate [chloroplast] <-> Orthophosphate [chloroplast] + 3-Phosphoglycerate [cytosol]

75. t TPT G3P
   Orthophosphate [cytosol] + Glyceraldehyde 3-phosphate [chloroplast] + 3-Phosphoglycerate [cytosol] -> Orthophosphate [chloroplast] + Glyceraldehyde 3-phosphate [cytosol] + 3-Phosphoglycerate [chloroplast]
   Note: Facchinelli et al. 2011, DOI:10.3389/FPLS.2011.00050/BIBTEX

Genes: NCS1, ABCD2, AT3G57280, ABCI14, AT1G27695, ABCI13, PDE320, ABCI15, SAMC1